Reactions with no subsystem in Achromobacter xylosoxidans
Subsystem of Achromobacter xylosoxidans AC5204_G1324 (cristalzucsd/Achromobacter_xylosoxidans), a genome-scale metabolic model of Achromobacter xylosoxidans. It holds 17 reactions and 7 genes.

reaction | equation | compartment | EC | gene rule | PMID
SPODMpp: Superoxide dismutase | 2 H+ + 2 Superoxide anion → O2 + Hydrogen peroxide | periplasm | 1.15.1.1 | fig|222.462.peg.5280 or fig|222.462.peg.5280 or fig|222.462.peg.4710 or fig|222.462.peg.2811 | -
DSBCGT: DsbC:glutathione thiotransferase | Protein disulfide isomerase II (oxidized) + 2 Reduced glutathione → Protein disulfide isomerase II (reduced) + Oxidized glutathione | periplasm | - | fig|222.462.peg.1443 | -
DSBGGT: DsbG:glutathione thiotransferase | Periplasmic disulfide isomerase/thiol-disulphide oxidase (oxidized) + 2 Reduced glutathione → Oxidized glutathione + Periplasmic disulfide isomerase/thiol-disulphide oxidase (reduced) | periplasm | - | fig|222.462.peg.3132 | -
NADHPO: NADH peroxidase | H+ + Hydrogen peroxide + NADH → NAD+ + 2 H2O | cytoplasm | 1.11.1.1 | fig|222.462.peg.3436 | -
AMPEP42: Aminopeptidase | H2O + L alanylglycine ⇌ L-Alanine + Glycine | cytoplasm | - | - | -
BIOMASS_core: E. coli biomass objective function (iML1515) - core - with 75.37 GAM estimate | 0.000714625 10-Formyltetrahydrofolate [cytoplasm] + 0.000714625 Pyridoxal 5'-phosphate [cytoplasm] + 0.000492846 Two disacharide linked murein units, tripeptide crosslinked tetrapeptide (A2pm->D-ala) (middle of chain) [periplasm] + 0.192098 L-Threonine [cytoplasm] + 0.000714625 Reduced glutathione [cytoplasm] + 0.000714625 Thiamine diphosphate [cytoplasm] + 0.000255337 Nickel [cytoplasm] + 0.000546247 Manganese [cytoplasm] + 2.24322e-05 Molybdopterin guanine dinucleotide [cytoplasm] + 0.000714625 Siroheme [cytoplasm] + 0.279582 L-Serine [cytoplasm] + 0.176177 CTP [cytoplasm] + 0.000894083 Acetyl-CoA [cytoplasm] + 0.237993 L-Arginine [cytoplasm] + 0.315858 L-Aspartate [cytoplasm] + 0.00109567 Two linked disacharide tripeptide murein units (uncrosslinked, middle of chain) [periplasm] + 0.000714625 5-Methyltetrahydrofolate [cytoplasm] + 0.00586762 NAD+ [cytoplasm] + 0.00685773 Magnesium [cytoplasm] + 0.438244 L-Methionine [cytoplasm] + 0.010287 Ammonium [cytoplasm] + 0.000714625 Chorismate [cytoplasm] + 0.000269566 Zinc [cytoplasm] + 0.000714625 Ubiquinol-8 [cytoplasm] + 0.550902 L-Tyrosine [cytoplasm] + 0.0116256 L-Cysteine [cytoplasm] + 0.000714625 S-Adenosyl-L-methionine [cytoplasm] + 0.280834 L-Tryptophan [cytoplasm] + 0.111063 L-Lysine [cytoplasm] + 75.4606 ATP [cytoplasm] + 0.000714625 5,6,7,8-Tetrahydrofolate [cytoplasm] + 0.0197853 DTTP [cytoplasm] + 0.126409 Phosphatidylethanolamine (dihexadecanoyl, n-C16:0) [periplasm] + 0.0303372 Phosphatidylglycerol (dihexadecanoyl, n-C16:0) [periplasm] + 0.302691 Glycogen [cytoplasm] + 0.0417704 DCTP [cytoplasm] + 0.00842653 Cardiolipin (tetrahexadecanoyl, n-C16:0) [periplasm] + 0.000282021 Cardiolipin (tetraoctadec-11-enoyl, n-C18:1) [periplasm] + 0.00423127 Phosphatidylethanolamine (dioctadec-11-enoyl, n-C18:1) [periplasm] + 1.97629e-05 Co2+ [cytoplasm] + 0.0834495 UTP [cytoplasm] + 0.154303 Potassium [cytoplasm] + 0.00530832 Fe2+ [cytoplasm] + 0.0197611 DATP [cytoplasm] + 0.00143246 NADP+ [cytoplasm] + 0.169985 L-Glutamate [cytoplasm] + 0.385286 L-Isoleucine [cytoplasm] + 0.000714625 Heme O [cytoplasm] + 0.00438347 Two linked disacharide tetrapeptide murein units (uncrosslinked, middle of chain) [periplasm] + 0.0839953 L-Glutamine [cytoplasm] + 0.00101551 Phosphatidylglycerol (dioctadec-11-enoyl, n-C18:1) [periplasm] + 0.00617235 Iron (Fe3+) [cytoplasm] + 2.24322e-05 Molybdopterin cytosine dinucleotide [cytoplasm] + 0.166992 L-Alanine [cytoplasm] + 0.537977 L-Phenylalanine [cytoplasm] + 0.000714625 5,10-Methylenetetrahydrofolate [cytoplasm] + 0.000560476 Copper [cytoplasm] + 0.000176253 Undecaprenyl diphosphate [cytoplasm] + 0.0152015 KDO(2)-lipid IV(A) [extracellular] + 70.457 H2O [cytoplasm] + 0.00411464 Calcium [cytoplasm] + 0.0813022 Glycine [cytoplasm] + 9.93425e-05 Malonyl CoA [cytoplasm] + 0.00443805 Two disacharide linked murein units, tetrapeptide corsslinked tetrapeptide (A2pm->D-ala) (middle of chain) [periplasm] + 0.00411464 Chloride [cytoplasm] + 0.00802618 Phosphatidylethanolamine (dihexadec-9enoyl, n-C16:1) [periplasm] + 0.00822014 L-Histidine [cytoplasm] + 2.05534e-05 [2Fe-2S] iron-sulfur cluster [cytoplasm] + 0.000714625 Riboflavin [cytoplasm] + 0.00192628 Phosphatidylglycerol (dihexadec-9-enoyl, n-C16:1) [periplasm] + 0.00342926 Sulfate [cytoplasm] + 0.106617 Putrescine [cytoplasm] + 0.17603 GTP [cytoplasm] + 6.4092e-06 Biotin [cytoplasm] + 0.000714625 Protoheme [cytoplasm] + 0.00107354 NADPH [cytoplasm] + 0.241178 L-Valine [cytoplasm] + 0.319096 L-Proline [cytoplasm] + 5.53361e-06 Molybdate [cytoplasm] + 0.000205534 [4Fe-4S] iron-sulfur cluster [cytoplasm] + 0.000144207 NADH [cytoplasm] + 0.00184585 CoA [cytoplasm] + 0.192098 L-Asparagine [cytoplasm] + 0.315858 L-Leucine [cytoplasm] + 0.00054824 Three disacharide linked murein units (tetrapeptide crosslinked tetrapeptide (A2pm->D-ala) & tetrapeptide corsslinked tetrapeptide (A2pm->D-ala)) (middle of chain) [periplasm] + 0.0417354 DGTP [cytoplasm] + 0.000714625 FAD [cytoplasm] + 0.000314051 Succinyl-CoA [cytoplasm] + 0.000535079 Cardiolipin (tetrahexadec-9-enoyl, n-C16:1) [periplasm] → 75.3772 H+ [cytoplasm] + 75.3772 ADP [cytoplasm] + 75.3741 Phosphate [cytoplasm] + 0.642056 Diphosphate [cytoplasm] | several | - | - | -
AMPEP122: Aminopeptidase | H2O + Ala Gln ⇌ L-Glutamine + L-Alanine | cytoplasm | - | - | -
AMPEP52: Aminopeptidase | H2O + Ala L glu L ⇌ L-Glutamate + L-Alanine | cytoplasm | - | - | -
AMPEP72: Aminopeptidase | H2O + Ala His ⇌ L-Alanine + L-Histidine | cytoplasm | - | - | -
AMPEP62: Aminopeptidase | H2O + Ala Leu ⇌ L-Alanine + L-Leucine | cytoplasm | - | - | -
AMPEP22: Aminopeptidase | H2O + Ala L Thr L ⇌ L-Threonine + L-Alanine | cytoplasm | - | - | -
AMPEP142: Aminopeptidase | H2O + Met L ala L ⇌ L-Methionine + L-Alanine | cytoplasm | - | - | -
BIOMASS_WT: E. coli biomass objective function (iML1515) - WT - with 75.37 GAM estimate | 0.000223 10-Formyltetrahydrofolate [cytoplasm] + 0.000223 Pyridoxal 5'-phosphate [cytoplasm] + 0.000605 Two disacharide linked murein units, tripeptide crosslinked tetrapeptide (A2pm->D-ala) (middle of chain) [periplasm] + 0.246506 L-Threonine [cytoplasm] + 0.000223 Adenosylcobalamin [cytoplasm] + 0.000223 Reduced glutathione [cytoplasm] + 0.000223 Thiamine diphosphate [cytoplasm] + 0.000307 Nickel [cytoplasm] + 0.000658 Manganese [cytoplasm] + 7e-06 Molybdopterin guanine dinucleotide [cytoplasm] + 0.000223 Siroheme [cytoplasm] + 0.209684 L-Serine [cytoplasm] + 0.129799 CTP [cytoplasm] + 0.000279 Acetyl-CoA [cytoplasm] + 0.28742 L-Arginine [cytoplasm] + 0.234232 L-Aspartate [cytoplasm] + 0.001345 Two linked disacharide tripeptide murein units (uncrosslinked, middle of chain) [periplasm] + 0.000223 5-Methyltetrahydrofolate [cytoplasm] + 0.001787 NAD+ [cytoplasm] + 0.008253 Magnesium [cytoplasm] + 0.149336 L-Methionine [cytoplasm] + 0.012379 Ammonium [cytoplasm] + 0.000223 Chorismate [cytoplasm] + 0.000324 Zinc [cytoplasm] + 0.000223 Ubiquinol-8 [cytoplasm] + 0.133993 L-Tyrosine [cytoplasm] + 0.088988 L-Cysteine [cytoplasm] + 0.000223 S-Adenosyl-L-methionine [cytoplasm] + 0.055234 L-Tryptophan [cytoplasm] + 0.333448 L-Lysine [cytoplasm] + 75.5522 ATP [cytoplasm] + 0.000223 5,6,7,8-Tetrahydrofolate [cytoplasm] + 0.024805 DTTP [cytoplasm] + 0.044164 Phosphatidylethanolamine (dihexadecanoyl, n-C16:0) [periplasm] + 0.010599 Phosphatidylglycerol (dihexadecanoyl, n-C16:0) [periplasm] + 0.154187 Glycogen [cytoplasm] + 0.025612 DCTP [cytoplasm] + 0.002944 Cardiolipin (tetrahexadecanoyl, n-C16:0) [periplasm] + 0.00118 Cardiolipin (tetraoctadec-11-enoyl, n-C18:1) [periplasm] + 0.008151 Core oligosaccharide lipid A [extracellular] + 0.017704 Phosphatidylethanolamine (dioctadec-11-enoyl, n-C18:1) [periplasm] + 2.4e-05 Co2+ [cytoplasm] + 0.140101 UTP [cytoplasm] + 0.18569 Potassium [cytoplasm] + 0.006388 Fe2+ [cytoplasm] + 0.024805 DATP [cytoplasm] + 0.000112 NADP+ [cytoplasm] + 0.255712 L-Glutamate [cytoplasm] + 0.006744 Spermidine [cytoplasm] + 0.282306 L-Isoleucine [cytoplasm] + 0.000223 Heme O [cytoplasm] + 0.005381 Two linked disacharide tetrapeptide murein units (uncrosslinked, middle of chain) [periplasm] + 0.255712 L-Glutamine [cytoplasm] + 0.004249 Phosphatidylglycerol (dioctadec-11-enoyl, n-C18:1) [periplasm] + 0.007428 Iron (Fe3+) [cytoplasm] + 7e-06 Molybdopterin cytosine dinucleotide [cytoplasm] + 0.499149 L-Alanine [cytoplasm] + 0.180021 L-Phenylalanine [cytoplasm] + 0.000223 5,10-Methylenetetrahydrofolate [cytoplasm] + 0.000223 2-Demethylmenaquinol 8 [cytoplasm] + 0.000674 Copper [cytoplasm] + 3e-06 Lipoate (protein bound) [cytoplasm] + 5.5e-05 Undecaprenyl diphosphate [cytoplasm] + 70.0288 H2O [cytoplasm] + 0.004952 Calcium [cytoplasm] + 0.595297 Glycine [cytoplasm] + 3.1e-05 Malonyl CoA [cytoplasm] + 0.005448 Two disacharide linked murein units, tetrapeptide corsslinked tetrapeptide (A2pm->D-ala) (middle of chain) [periplasm] + 0.000223 Menaquinol 8 [cytoplasm] + 0.004952 Chloride [cytoplasm] + 0.03435 Phosphatidylethanolamine (dihexadec-9enoyl, n-C16:1) [periplasm] + 0.092056 L-Histidine [cytoplasm] + 2.5e-05 [2Fe-2S] iron-sulfur cluster [cytoplasm] + 0.000223 Riboflavin [cytoplasm] + 0.008244 Phosphatidylglycerol (dihexadec-9-enoyl, n-C16:1) [periplasm] + 0.004126 Sulfate [cytoplasm] + 0.03327 Putrescine [cytoplasm] + 0.209121 GTP [cytoplasm] + 2e-06 Biotin [cytoplasm] + 0.000223 Protoheme [cytoplasm] + 0.000335 NADPH [cytoplasm] + 0.411184 L-Valine [cytoplasm] + 0.214798 L-Proline [cytoplasm] + 7e-06 Molybdate [cytoplasm] + 0.000248 [4Fe-4S] iron-sulfur cluster [cytoplasm] + 4.5e-05 NADH [cytoplasm] + 0.000168 CoA [cytoplasm] + 0.234232 L-Asparagine [cytoplasm] + 0.437778 L-Leucine [cytoplasm] + 0.000223 Enterochelin [cytoplasm] + 0.000673 Three disacharide linked murein units (tetrapeptide crosslinked tetrapeptide (A2pm->D-ala) & tetrapeptide corsslinked tetrapeptide (A2pm->D-ala)) (middle of chain) [periplasm] + 0.025612 DGTP [cytoplasm] + 0.000223 FAD [cytoplasm] + 9.8e-05 Succinyl-CoA [cytoplasm] + 0.00229 Cardiolipin (tetrahexadec-9-enoyl, n-C16:1) [periplasm] → 75.3772 H+ [cytoplasm] + 75.3772 ADP [cytoplasm] + 75.3732 Phosphate [cytoplasm] + 0.749831 Diphosphate [cytoplasm] | several | - | - | -
AMPEP92: Aminopeptidase | H2O + Gly Met ⇌ L-Methionine + Glycine | cytoplasm | - | - | -
AMPEP32: Aminopeptidase | H2O + Gly Gln ⇌ L-Glutamine + Glycine | cytoplasm | - | - | -
PYROXIMA: Pyruvate oximation | Pyruvate + H+ + Hydroxylamine → H2O + Pyruvic oxime | periplasm | - | none (spontaneous) | -
POD: Pyruvic oxime dioxygenase | O2 + Pyruvic oxime → Pyruvate + 2 H+ + Nitrite | periplasm | - | fig|222.462.peg.6652 | -